Alternate Carbon Metabolism in Streptococcus intermedius B196
Subsystem of EMBL GEMs Streptococcus intermedius B196, a genome-scale metabolic model of Streptococcus intermedius B196. It holds 60 reactions and 49 genes.
The model file names no subsystems; reactions are grouped by the subsystem or pathway that their identifiers have in BiGG, VMH, KEGG or MetaCyc, so a group may be only a fragment of its pathway.

reaction | equation | compartment | EC | gene rule | PMID
5DGLCNR: 5-dehydro-D-gluconate reductase | 5-Dehydro-D-gluconate + H+ + NADPH ⇌ D-Gluconate + NADP+ | cytosol | 1.1.1.69 | DQN42_RS07640 [WP_003035431_1] | -
AAMYL: Alpha-amylase | 1,4-alpha-D-glucan → Maltohexaose | cytosol | - | WP_021002772.1 | -
AMALT4: Amylomaltase (maltohexaose) | Maltose + Maltohexaose → D-Glucose + Maltoheptaose | cytosol | 2.4.1.25 | WP_021003328.1 | -
MLTG5: Maltodextrin glucosidase (maltoheptaose) | H2O + Maltoheptaose → D-Glucose + Maltohexaose | cytosol | 3.2.1.20 | WP_021002431.1 | -
MLTG4: Maltodextrin glucosidase (maltohexaose) | H2O + Maltohexaose → D-Glucose + Maltopentaose | cytosol | 3.2.1.20 | WP_021002431.1 | -
AMALT3: Amylomaltase (maltopentaose) | Maltose + Maltopentaose → D-Glucose + Maltohexaose | cytosol | 2.4.1.25 | WP_021003328.1 | -
MLTP2: Maltodextrin phosphorylase (maltohexaose) | Maltohexaose + Phosphate ⇌ D-Glucose 1-phosphate + Maltopentaose | cytosol | 2.4.1.1 | WP_021003327.1 | -
MLTP1: Maltodextrin phosphorylase (maltopentaose) | Maltopentaose + Phosphate ⇌ D-Glucose 1-phosphate + Maltotetraose | cytosol | 2.4.1.1 | WP_021003327.1 | -
MLTP3: Maltodextrin phosphorylase (maltoheptaose) | Maltoheptaose + Phosphate ⇌ D-Glucose 1-phosphate + Maltohexaose | cytosol | 2.4.1.1 | WP_021003327.1 | -
PGMT: Phosphoglucomutase | D-Glucose 1-phosphate ⇌ D-Glucose 6-phosphate | cytosol | 5.4.2.5 | WP_003072385.1 or WP_021002645.1 | -
TRE6PS: Alpha,alpha-trehalose-phosphate synthase (UDP-forming) | D-Glucose 6-phosphate + UDPglucose → H+ + Alpha,alpha'-Trehalose 6-phosphate + UDP | cytosol | 2.4.1.15 | - | -
TRE6PH: Trehalose-6-phosphate hydrolase | H2O + Alpha,alpha'-Trehalose 6-phosphate → D-Glucose 6-phosphate + D-Glucose | cytosol | 3.2.1.93 | WP_021003015.1 | -
AMALT2: Amylomaltase (maltotetraose) | Maltose + Maltotetraose → D-Glucose + Maltopentaose | cytosol | 2.4.1.25 | WP_021003328.1 | -
MLTG3: Maltodextrin glucosidase (maltopentaose) | H2O + Maltopentaose → D-Glucose + Maltotetraose | cytosol | 3.2.1.74 | WP_021002431.1 | -
MLTG2: Maltodextrin glucosidase (maltotetraose) | H2O + Maltotetraose → D-Glucose + Maltotriose | cytosol | - | WP_021002431.1 | -
AMALT1: Amylomaltase (maltotriose) | Maltose + Maltotriose → D-Glucose + Maltotetraose | cytosol | 2.4.1.25 | WP_021003328.1 | -
MLTG1: Maltodextrin glucosidase (maltotriose) | H2O + Maltotriose → D-Glucose + Maltose | cytosol | 3.2.1.20 | WP_021002431.1 | -
ACM6PH: N-acetylmuramate 6-phosphate hydrolase | N-acetylmuramate 6-phosphate + H2O → N-Acetyl-D-glucosamine 6-phosphate + D-Lactate | cytosol | 4.2.1.126 | WP_021002309.1 | -
AGDC: N-acetylglucosamine-6-phosphate deacetylase | N-Acetyl-D-glucosamine 6-phosphate + H2O → Acetate + D-Glucosamine 6-phosphate | cytosol | 3.5.1.25 | WP_009568058.1 | -
G6PDA: Glucosamine-6-phosphate deaminase | D-Glucosamine 6-phosphate + H2O → D-Fructose 6-phosphate + Ammonium | cytosol | 3.5.99.6 | WP_021002951.1 or WP_041787647.1 | -
F6PP: D-fructose 6-phosphate phosphatase | D-Fructose 6-phosphate + H2O → D-Fructose + Phosphate | cytosol | - | WP_021002808.1 | -
HEX7: Hexokinase (D-fructose:ATP) | ATP + D-Fructose → ADP + D-Fructose 6-phosphate + H+ | cytosol | 2.7.1.4 | WP_003074417.1 | -
MAN6PI: Mannose-6-phosphate isomerase | D-Mannose 6-phosphate ⇌ D-Fructose 6-phosphate | cytosol | 5.3.1.8 | WP_021003158.1 | -
AMANAPEr: N-acetylmannosamine 6-phosphate epimerase | N-Acetyl-D-mannosamine 6-phosphate ⇌ N-Acetyl-D-glucosamine 6-phosphate | cytosol | 5.1.3.9 | WP_009567792.1 | -
ACNML: N-Acetylneuraminate lyase | N-Acetylneuraminate → N-Acetyl-D-mannosamine + Pyruvate | cytosol | 4.1.3.3 | WP_021002306.1 | -
AMANK: N-acetyl-D-mannosamine kinase | N-Acetyl-D-mannosamine + ATP → N-Acetyl-D-mannosamine 6-phosphate + ADP + H+ | cytosol | 2.7.1.60 | WP_021002600.1 | -
ALCD19: Alcohol dehydrogenase (glycerol) | D-Glyceraldehyde + H+ + NADH ⇌ Glycerol + NAD+ | cytosol | 1.1.1.72 | - | -
GLYCDx: Glycerol dehydrogenase | Glycerol + NAD+ → Dihydroxyacetone + H+ + NADH | cytosol | 1.1.1.6 | WP_003036129.1 | -
GLYK: Glycerol kinase | ATP + Glycerol → ADP + Glycerol 3-phosphate + H+ | cytosol | 2.7.1.30 | WP_021002341.1 | -
G3PD2: Glycerol-3-phosphate dehydrogenase (NADP) | Glycerol 3-phosphate + NADP+ ⇌ Dihydroxyacetone phosphate + H+ + NADPH | cytosol | 1.1.1.94 | WP_003073935.1 | -
TGBPA: Tagatose-bisphosphate aldolase | D-Tagatose 1,6-biphosphate ⇌ Dihydroxyacetone phosphate + Glyceraldehyde 3-phosphate | cytosol | 4.1.2.40 | WP_021002292.1 | -
G3PT: Glycerol-3-phosphatase | Glycerol 3-phosphate + H2O → Glycerol + Phosphate | cytosol | 3.1.3.21 | WP_021002808.1 | -
ARABDI: L-fucose isomerase | D Arabinose ⇌ D-Ribulose | cytosol | 5.3.1.3 | WP_021003324.1 | -
ARGDr: Arginine deiminase | L-Arginine + H2O → L-Citrulline + Ammonium | cytosol | 3.5.3.6 | WP_009568298.1 | -
ASCBPL: L-ascorbate 6-phosphate lactonase | L-ascorbate-6-phosphate + H2O → 3-keto-L-gulonate-6-phosphate + H+ | cytosol | 3.1.1.- | WP_021003247.1 | -
KG6PDC: 3-keto-L-gulonate 6-phosphate decarboxylase | 3-keto-L-gulonate-6-phosphate + H+ → CO2 + L-Xylulose 5-phosphate | cytosol | 4.1.1.85 | WP_021003250.1 | -
X5PL3E: L-xylulose 5-phosphate 3-epimerase | L-Xylulose 5-phosphate → L-Ribulose 5-phosphate | cytosol | 5.1.3.22 | WP_003074030.1 or WP_021003249.1 | -
RBP4E: L-ribulose-phosphate 4-epimerase | L-Ribulose 5-phosphate ⇌ D-Xylulose 5-phosphate | cytosol | 5.1.3.4 | WP_003074030.1 | -
DDGLK: 2-dehydro-3-deoxygluconokinase | 2-Dehydro-3-deoxy-D-gluconate + ATP → 2-Dehydro-3-deoxy-D-gluconate 6-phosphate + ADP + H+ | cytosol | 2.7.1.45 | WP_021003188.1 | -
FAO4: Fatty acid oxidation (Butanoyl-CoA ) | Butanoyl-CoA + FAD + H2O + NAD+ → Acetoacetyl-CoA + FADH2 + H+ + NADH | cytosol | - | - | -
FFSD: Beta-fructofuranosidase | H2O + Sucrose 6-phosphate → D-Fructose + D-Glucose 6-phosphate | cytosol | 3.2.1.26 | WP_021002488.1 or WP_021003164.1 | -
FRUK: Fructose-1-phosphate kinase | ATP + D-Fructose 1-phosphate → ADP + D-Fructose 1,6-bisphosphate + H+ | cytosol | 2.7.1.56 | WP_021002510.1 or WP_021002547.1 | -
IDOND: L-idonate 5-dehydrogenase | 5-Dehydro-D-gluconate + H+ + NADH ⇌ L-Idonate + NAD+ | cytosol | 1.1.1.366 | - | -
LACZ: B-galactosidase | H2O + Lactose → D-Galactose + D-Glucose | cytosol | 3.2.1.23 | WP_021002511.1 | -
GALKr: Galactokinase | ATP + D-Galactose ⇌ ADP + Alpha-D-Galactose 1-phosphate + H+ | cytosol | 2.7.1.6 | WP_021002644.1 | -
MANPGH: 2-O-alpha-mannosyl-6-phosphate-D-glycerate hydrolase | H2O + 2(alpha-D-Mannosyl-6-phosphate)-D-glycerate → (R)-Glycerate + D-Mannose 6-phosphate | cytosol | 3.2.1.170 | WP_021002909.1 | -
MN6PP: Mannose 6-phosphate phosphatase | H2O + D-Mannose 6-phosphate → D-Mannose + Phosphate | cytosol | - | WP_021002781.1 or WP_021002808.1 | -
HEX4: Hexokinase (D-mannose:ATP) | ATP + D-Mannose → ADP + H+ + D-Mannose 6-phosphate | cytosol | 2.7.1.7 | - | -
PMANM: Phosphomannomutase | D-Mannose 1-phosphate ⇌ D-Mannose 6-phosphate | cytosol | 5.4.2.8 | WP_021002586.1 | -
MMM: Methylmalonyl-CoA mutase | Succinyl-CoA → (S)-Methylmalonyl-CoA | cytosol | - | - | -
OBTFL: 2-Oxobutanoate formate lyase | 2-Oxobutanoate + CoA → Formate + Propanoyl-CoA | cytosol | 2.3.1.54 | (WP_003073553.1 and pflB [WP_003074645_1]) or (WP_021002916.1 and WP_021002918.1) | -
PTA2: Phosphate acetyltransferase | Phosphate + Propanoyl-CoA → CoA + Propanoyl phosphate | cytosol | 2.3.1.8 | WP_021002583.1 | -
PPAKr: Propionate kinase | ADP + Propanoyl phosphate ⇌ ATP + Propionate (n-C3:0) | cytosol | 2.7.2.15 | WP_021003254.1 | -
ACCOAL: Acetate-CoA ligase (ADP-forming) | ATP + CoA + Propionate (n-C3:0) → ADP + Phosphate + Propanoyl-CoA | cytosol | 6.2.1.13 | - | -
PFK_2: Phosphofructokinase | ATP + D-Tagatose 6-phosphate → ADP + H+ + D-Tagatose 1,6-biphosphate | cytosol | 2.7.1.56 | pfkA [WP_003032502_1] or WP_021002510.1 | -
PPM2: Phosphopentomutase 2 (deoxyribose) | 2-Deoxy-D-ribose 1-phosphate ⇌ 2-Deoxy-D-ribose 5-phosphate | cytosol | 5.4.2.7 | - | -
DRPA: Deoxyribose-phosphate aldolase | 2-Deoxy-D-ribose 5-phosphate → Acetaldehyde + Glyceraldehyde 3-phosphate | cytosol | 4.1.2.4 | WP_021002767.1 | -
R5PP: Ribose 5-phosphate phosphatase | H2O + Alpha-D-Ribose 5-phosphate → Phosphate + D-Ribose | cytosol | - | WP_021002808.1 | -
SUCR: Sucrose hydrolyzing enzyme | H2O + Sucrose → D-Fructose + D-Glucose | cytosol | 3.2.1.48 | WP_021002431.1 or WP_021002488.1 or WP_021003164.1 | -
UDPG4E: UDPglucose 4-epimerase | UDPglucose ⇌ UDPgalactose | cytosol | 5.1.3.2 | WP_020998739.1 or WP_021003305.1 or WP_080654568.1 | -

Genes: DQN42_RS07640, WP_021002772.1, WP_021002309.1, WP_021002306.1, WP_009568058.1, WP_021003328.1, WP_009567792.1, WP_021002600.1, WP_021003324.1, WP_009568298.1, WP_021003247.1, WP_021003188.1, WP_021002767.1, WP_021002808.1, WP_021002488.1, WP_021003164.1, WP_021002510.1, WP_021002547.1, WP_003073935.1, WP_021002951.1, WP_041787647.1, WP_021002644.1, WP_003036129.1, WP_021002341.1, WP_003074417.1, WP_021003250.1, WP_021002511.1, WP_021003158.1, WP_021002909.1, WP_021002431.1, WP_021003327.1, WP_021002781.1, WP_003073553.1, pflB, WP_021002916.1, WP_021002918.1, pfkA, WP_003072385.1, WP_021002645.1, WP_021002586.1, WP_021003254.1, WP_021002583.1, WP_003074030.1, WP_021002292.1, WP_021003015.1, WP_020998739.1, WP_021003305.1, WP_080654568.1, WP_021003249.1